# One carbon pool by folate - Brachybacterium sp. P6-10-X1
KEGG pathway brx00670
Organism: Brachybacterium sp. P6-10-X1 (Prokaryotes > Bacteria > Actinomycetota > Brachybacterium)
The steps and any description are KEGG's general ones. This genome's genes are matched to them by orthology.
Only part of this genome's gene assignments is listed here.
Class: Metabolism > Metabolism of cofactors and vitamins

## Reactions
* Tetrahydrofolate <=> 5,10-Methylenetetrahydrofolate. 5,10-Methylenetetrahydrofolate + Glycine + H2O <=> Tetrahydrofolate + L-Serine (R00945, EC 2.1.2.1). Catalysed by glycine hydroxymethyltransferase: BH708_06905.
* Betaine => N,N-Dimethylglycine. Betaine + L-Homocysteine <=> N,N-Dimethylglycine + L-Methionine (R02821, EC 2.1.1.5). Catalysed by betaine-homocysteine S-methyltransferase: BH708_15645.
* L-Methionine => S-Adenosyl-L-methionine. Orthophosphate + Diphosphate + S-Adenosyl-L-methionine <=> ATP + L-Methionine + H2O (R00177, EC 2.5.1.6). Catalysed by S-adenosylmethionine synthetase: BH708_01880.
* Tetrahydrofolate <=> 5,10-Methylenetetrahydrofolate. [Protein]-S8-aminomethyldihydrolipoyllysine + Tetrahydrofolate <=> Dihydrolipoylprotein + 5,10-Methylenetetrahydrofolate + Ammonia (R04125, EC 2.1.2.10). Catalysed by glycine cleavage system T protein (aminomethyltransferase): BH708_00600.
* 5,10-Methenyltetrahydrofolate => Folinic acid. Folinic acid <=> 5,10-Methenyltetrahydrofolate + H2O (R02300, EC 2.1.2.10). Catalysed by glycine cleavage system T protein (aminomethyltransferase): BH708_00600.
* Folinic acid => 5,10-Methenyltetrahydrofolate. ATP + Folinic acid + H+ <=> ADP + Orthophosphate + 5,10-Methenyltetrahydrofolate (R02301, EC 6.3.3.2). Catalysed by 5-formyltetrahydrofolate cyclo-ligase: BH708_01010.
* 10-Formyltetrahydrofolate => Tetrahydrofolate. 10-Formyltetrahydrofolate + H2O <=> Formate + Tetrahydrofolate (R00944, EC 3.5.1.10). Catalysed by formyltetrahydrofolate deformylase: purU (BH708_02250).

## Other genes on the map
* BH708_00610: glycine cleavage system P protein (glycine dehydrogenase) [K00281; EC 1.4.4.2]
* BH708_03655: dihydrolipoyl dehydrogenase [K00382; EC 1.8.1.4]
* BH708_00605: glycine cleavage system H protein [K02437]

## Modules complete in this genome
* Glycine cleavage system (M00621)
